One subsystem of model (lasillje/MSC-Thermo), a genome-scale metabolic model of an organism or community that the file does not name: 12 reactions.
The model file names no subsystems; reactions are grouped by the subsystem or pathway that their identifiers have in BiGG, VMH, KEGG or MetaCyc, so a group may be only a fragment of its pathway.

1. 2-aceto-2-hydroxybutanoate synthase, EC 2.2.1.6
   2-Oxobutanoate + Pyruvate + H2O -> (S)-2-Aceto-2-hydroxybutanoate + co2tot  (cytosol)

2. Acetolactate synthase, EC 2.2.1.6
   2 Pyruvate + H2O -> (S)-2-Acetolactate + co2tot  (cytosol)

3. Dihydroxy-acid dehydratase (2,3-dihydroxy-3-methylbutanoate), EC 4.2.1.9
   (R)-2,3-Dihydroxy-3-methylbutanoate -> 3-Methyl-2-oxobutanoate + H2O  (cytosol)

4. 2-isopropylmalate synthase, EC 2.3.3.13
   3-Methyl-2-oxobutanoate + Acetyl-CoA + H2O -> 3-Carboxy-3-hydroxy-4-methylpentanoate + Coenzyme A + H+  (cytosol)

5. 2-isopropylmalate hydratase, EC 4.2.1.33
   3-Carboxy-3-hydroxy-4-methylpentanoate -> 2-Isopropylmaleate + H2O  (cytosol)

6. 3-isopropylmalate dehydratase, EC 4.2.1.33
   2-Isopropylmaleate + H2O -> 3-Carboxy-2-hydroxy-4-methylpentanoate  (cytosol)

7. 3-isopropylmalate dehydrogenase, EC 1.1.1.85
   3-Carboxy-2-hydroxy-4-methylpentanoate + Nicotinamide adenine dinucleotide -> 3-Carboxy-4-methyl-2-oxopentanoate + Nicotinamide adenine dinucleotide - reduced + H+  (cytosol)

8. 2-Oxo-4-methyl-3-carboxypentanoate decarboxylation, EC 1.1.1.85
   3-Carboxy-4-methyl-2-oxopentanoate + H2O -> 4-Methyl-2-oxopentanoate + co2tot  (cytosol)

9. Leucine transaminase (irreversible), EC 2.6.1.42, 2.6.1.6, 2.6.1.67
   4-Methyl-2-oxopentanoate + glu-L -> 2-Oxoglutarate + leu-L  (cytosol)

10. Valine transaminase, EC 2.6.1.42, 2.6.1.6
   2-Oxoglutarate + val-L <-> 3-Methyl-2-oxobutanoate + glu-L  (cytosol)

11. Isoleucine transaminase, EC 2.6.1.42
   (S)-3-Methyl-2-oxopentanoate + glu-L -> 2-Oxoglutarate + ile-L  (cytosol)

12. Dihydroxy-acid dehydratase (2,3-dihydroxy-3-methylpentanoate), EC 4.2.1.9
   (R)-2,3-Dihydroxy-3-methylpentanoate -> (S)-3-Methyl-2-oxopentanoate + H2O  (cytosol)

Subsystem: Valine, leucine, and isoleucine metabolism